One subsystem of GCA_003269275.1 (dienerlab/2026_strain_course), a genome-scale metabolic model of an organism or community that the file does not name: 5 reactions and 7 genes.

1. L-Glutamine amidohydrolase, EC 3.5.1.38, 3.5.1.1
   H2O + L-Glutamine => NH3 + L-Glutamate  (cytosol)
   Genes: QLTS01000008_1_90

2. L-Glutamate:NADP+ oxidoreductase (deaminating), EC 1.4.1.3, 1.4.1.4
   H2O + NADP + L-Glutamate <=> H+ + NH3 + NADPH + 2-Oxoglutarate  (cytosol)
   Genes: ((QLTS01000001_1_86 or QLTS01000002_1_33 or QLTS01000014_1_16) and (QLTS01000004_1_35 or QLTS01000014_1_15)) or QLTS01000001_1_653

3. L-Asparagine amidohydrolase, EC 3.5.1.38, 3.5.1.1
   H2O + L-Asparagine => NH3 + L-Aspartate  (cytosol)
   Genes: QLTS01000008_1_90

4. L-Aspartate ammonia-lyase, EC 3.5.1.38, 3.5.1.1
   L-Aspartate => NH3 + Fumarate  (cytosol)
   Genes: QLTS01000008_1_90

5. D-Glutamine amidohydrolase, EC 3.5.1.38, 3.5.1.1
   H2O + D-Glutamine => NH3 + D-Glutamate  (cytosol)
   Genes: QLTS01000008_1_90

Genes: QLTS01000001_1_86, QLTS01000002_1_33, QLTS01000014_1_16, QLTS01000004_1_35, QLTS01000014_1_15, QLTS01000001_1_653, QLTS01000008_1_90

Subsystem: L-glutamate biosynthesis I